Transport in Ligilactobacillus salivarius
Subsystem of Lactobacillus salivarius strain DSM 20492 (Tjmoutinho/Lactobacillus), a genome-scale metabolic model of Ligilactobacillus salivarius. It holds 91 reactions and 61 genes.
The model file names no subsystems; reactions are grouped by the subsystem or pathway that their identifiers have in BiGG, VMH, KEGG or MetaCyc, so a group may be only a fragment of its pathway.

- 2 H+ [cytosol] + H2 [cytosol] + Ubiquinone-8 [cytosol] -> 2 H+ [extracellular] + Ubiquinol-8 [cytosol]. hydrogenase (ubiquinone-8: 2 protons) (EC 1.18.99.1), encoded by 1624__SBML_DOT;SBML_DOT__peg_._1546.
- H2O [cytosol] + ATP [cytosol] + L-methionine R-oxide [extracellular] -> ADP [cytosol] + Phosphate [cytosol] + H+ [cytosol] + L-methionine R-oxide [cytosol]. L-methionine R-oxide transport via ABC system, encoded by (1624__SBML_DOT;SBML_DOT__peg_._760 or 1624__SBML_DOT;SBML_DOT__peg_._778) and (1624__SBML_DOT;SBML_DOT__peg_._762 or 1624__SBML_DOT;SBML_DOT__peg_._777).
- H2O [cytosol] + ATP [cytosol] + Pb [cytosol] -> ADP [cytosol] + Phosphate [cytosol] + H+ [cytosol] + Pb [extracellular]. Lead (Pb+2) ABC transporter, encoded by 1624__SBML_DOT;SBML_DOT__peg_._349 or 1624__SBML_DOT;SBML_DOT__peg_._538 or 1624__SBML_DOT;SBML_DOT__peg_._539 or 1624__SBML_DOT;SBML_DOT__peg_._798.
- Glycine [extracellular] + H+ [extracellular] <-> Glycine [cytosol] + H+ [cytosol]. glycine transport in/out via proton symport (EC 2.A.3.1.-), encoded by 1624__SBML_DOT;SBML_DOT__peg_._1009.
- H2O [cytosol] + ATP [cytosol] + L-alanylglycine [extracellular] -> ADP [cytosol] + Phosphate [cytosol] + H+ [cytosol] + L-alanylglycine [cytosol]. oligopeptide-transporting ATPase (EC 3.6.3.23, 3.A.1.5.-), encoded by 1624__SBML_DOT;SBML_DOT__peg_._387 or 1624__SBML_DOT;SBML_DOT__peg_._389 or 1624__SBML_DOT;SBML_DOT__peg_._388 or (1624__SBML_DOT;SBML_DOT__peg_._391 or 1624__SBML_DOT;SBML_DOT__peg_._404 or 1624__SBML_DOT;SBML_DOT__peg_._627).
- H2O [cytosol] + ATP [cytosol] + ala-L-Thr-L [extracellular] -> ADP [cytosol] + Phosphate [cytosol] + H+ [cytosol] + ala-L-Thr-L [cytosol]. Dipeptide transport via ABC system (ala-thr) (EC 3.A.1.5.-), encoded by 1624__SBML_DOT;SBML_DOT__peg_._387 or 1624__SBML_DOT;SBML_DOT__peg_._389 or 1624__SBML_DOT;SBML_DOT__peg_._388 or (1624__SBML_DOT;SBML_DOT__peg_._391 or 1624__SBML_DOT;SBML_DOT__peg_._404 or 1624__SBML_DOT;SBML_DOT__peg_._627).
- H2O [cytosol] + ATP [cytosol] + ala-L-glu-L [extracellular] -> ADP [cytosol] + Phosphate [cytosol] + H+ [cytosol] + ala-L-glu-L [cytosol]. Dipeptide transport via ABC system (ala-glu) (EC 3.A.1.5.-), encoded by 1624__SBML_DOT;SBML_DOT__peg_._387 or 1624__SBML_DOT;SBML_DOT__peg_._389 or 1624__SBML_DOT;SBML_DOT__peg_._388 or (1624__SBML_DOT;SBML_DOT__peg_._391 or 1624__SBML_DOT;SBML_DOT__peg_._404 or 1624__SBML_DOT;SBML_DOT__peg_._627).
- Phosphoenolpyruvate [cytosol] + Salicin [extracellular] <-> Pyruvate [cytosol] + Salicin-6P [cytosol]. salicin transport via PEP:Pyr PTS, encoded by 1624__SBML_DOT;SBML_DOT__peg_._476 and 1624__SBML_DOT;SBML_DOT__peg_._476 and 1624__SBML_DOT;SBML_DOT__peg_._961.
- Phosphoenolpyruvate [cytosol] + GLUM [extracellular] <-> Pyruvate [cytosol] + D-Glucosamine phosphate [cytosol]. D-glucosamine transport via PEP:Pyr PTS, encoded by 1624__SBML_DOT;SBML_DOT__peg_._961.
- Phosphoenolpyruvate [cytosol] + D-Fructose [extracellular] <-> Pyruvate [cytosol] + D-fructose-1-phosphate [cytosol]. D-fructose transport via PEP:Pyr PTS, encoded by 1624__SBML_DOT;SBML_DOT__peg_._794 and 1624__SBML_DOT;SBML_DOT__peg_._794 and 1624__SBML_DOT;SBML_DOT__peg_._794 and 1624__SBML_DOT;SBML_DOT__peg_._961.
- Phosphoenolpyruvate [cytosol] + D-Mannitol [extracellular] <-> Pyruvate [cytosol] + D-mannitol-1-phosphate [cytosol]. mannitol transport via PEP:Pyr PTS, encoded by 1624__SBML_DOT;SBML_DOT__peg_._326 and 1624__SBML_DOT;SBML_DOT__peg_._327 and 1624__SBML_DOT;SBML_DOT__peg_._327 and 1624__SBML_DOT;SBML_DOT__peg_._961.
- Phosphoenolpyruvate [cytosol] + Maltose [extracellular] <-> Pyruvate [cytosol] + maltose-6-phosphate [cytosol]. maltose transport via PEP:Pyr PTS, encoded by 1624__SBML_DOT;SBML_DOT__peg_._961.
- Phosphoenolpyruvate [cytosol] + Sucrose [extracellular] <-> Pyruvate [cytosol] + 6-Phosphosucrose [cytosol]. sucrose transport via PEP:Pyr PTS, encoded by 1624__SBML_DOT;SBML_DOT__peg_._699 and 1624__SBML_DOT;SBML_DOT__peg_._699 and 1624__SBML_DOT;SBML_DOT__peg_._961.
- Phosphoenolpyruvate [cytosol] + Dulcose [extracellular] <-> Pyruvate [cytosol] + Galactitol 1-phosphate [cytosol]. Galactitol transport via PEP:Pyr PTS, encoded by 1624__SBML_DOT;SBML_DOT__peg_._1324 and 1624__SBML_DOT;SBML_DOT__peg_._961.
- Phosphoenolpyruvate [cytosol] + N-Acetyl-D-glucosamine [extracellular] <-> Pyruvate [cytosol] + N-Acetyl-D-glucosamine 6-phosphate [cytosol]. N-Acetyl-D-glucosamine transport via PEP:Pyr PTS, encoded by 1624__SBML_DOT;SBML_DOT__peg_._961.
- Phosphoenolpyruvate [cytosol] + Ursin [extracellular] <-> Pyruvate [cytosol] + Arbutin-6P [cytosol]. arbutin transport via PEP:Pyr PTS, encoded by 1624__SBML_DOT;SBML_DOT__peg_._476 and 1624__SBML_DOT;SBML_DOT__peg_._476 and 1624__SBML_DOT;SBML_DOT__peg_._961.
- Phosphoenolpyruvate [cytosol] + Sorbitol [extracellular] <-> Pyruvate [cytosol] + Sorbitol 6-phosphate [cytosol]. D-sorbitol transport via PEP:Pyr PTS, encoded by (1624__SBML_DOT;SBML_DOT__peg_._1659 or 1624__SBML_DOT;SBML_DOT__peg_._640) and 1624__SBML_DOT;SBML_DOT__peg_._642 and 1624__SBML_DOT;SBML_DOT__peg_._961.
- Phosphoenolpyruvate [cytosol] + D-Mannose [extracellular] <-> Pyruvate [cytosol] + D-mannose-6-phosphate [cytosol]. D-mannose transport via PEP:Pyr PTS, encoded by (1624__SBML_DOT;SBML_DOT__peg_._1241 or 1624__SBML_DOT;SBML_DOT__peg_._724) or ((1624__SBML_DOT;SBML_DOT__peg_._1239 or 1624__SBML_DOT;SBML_DOT__peg_._722) and (1624__SBML_DOT;SBML_DOT__peg_._1239 or 1624__SBML_DOT;SBML_DOT__peg_._722) and (1624__SBML_DOT;SBML_DOT__peg_._1240 or 1624__SBML_DOT;SBML_DOT__peg_._723) and 1624__SBML_DOT;SBML_DOT__peg_._961).
- D-Glucose [extracellular] + Phosphoenolpyruvate [cytosol] <-> Pyruvate [cytosol] + D-glucose-6-phosphate [cytosol]. D-glucose transport via PEP:Pyr PTS, encoded by 1624__SBML_DOT;SBML_DOT__peg_._961.
- Phosphoenolpyruvate [cytosol] + TRHL [extracellular] <-> Pyruvate [cytosol] + Trehalose 6-phosphate [cytosol]. trehalose transport via PEP:Pyr PTS, encoded by 1624__SBML_DOT;SBML_DOT__peg_._215 and 1624__SBML_DOT;SBML_DOT__peg_._215 and 1624__SBML_DOT;SBML_DOT__peg_._961.
- Phosphoenolpyruvate [cytosol] + CELB [extracellular] <-> Pyruvate [cytosol] + cellobiose 6-phoshate [cytosol]. cellobiose transport via PEP:Pyr PTS, encoded by 1624__SBML_DOT;SBML_DOT__peg_._1453.
- H2O [cytosol] + ATP [cytosol] + Cd2+ [cytosol] -> ADP [cytosol] + Phosphate [cytosol] + H+ [cytosol] + Cd2+ [extracellular]. Cadmium-translocating P-type ATPase (EC 3.6.3.3, 3.6.3.46, 3.A.3.-.-), encoded by 1624__SBML_DOT;SBML_DOT__peg_._349 or 1624__SBML_DOT;SBML_DOT__peg_._538 or 1624__SBML_DOT;SBML_DOT__peg_._539 or 1624__SBML_DOT;SBML_DOT__peg_._798.
- H2O [cytosol] -> H2O [extracellular]. H2Ot5, no gene assigned.
- L-Glutamate [extracellular] + Na+ [extracellular] <-> L-Glutamate [cytosol] + Na+ [cytosol]. Na+/glutamate symport, encoded by 1624__SBML_DOT;SBML_DOT__peg_._1656.
- H+ [extracellular] + Glycerol-3-phosphate [extracellular] <-> H+ [cytosol] + Glycerol-3-phosphate [cytosol]. glycerol-3-phosphate transport in via proton symport, encoded by 1624__SBML_DOT;SBML_DOT__peg_._58.
- H2O [cytosol] + ATP [cytosol] + Cys-Gly [extracellular] -> ADP [cytosol] + Phosphate [cytosol] + H+ [cytosol] + Cys-Gly [cytosol]. oligopeptide-transporting ATPase (EC 3.6.3.23, 3.A.1.5.-), encoded by 1624__SBML_DOT;SBML_DOT__peg_._387 or 1624__SBML_DOT;SBML_DOT__peg_._389 or 1624__SBML_DOT;SBML_DOT__peg_._388 or (1624__SBML_DOT;SBML_DOT__peg_._391 or 1624__SBML_DOT;SBML_DOT__peg_._404 or 1624__SBML_DOT;SBML_DOT__peg_._627).
- NH3 [extracellular] <-> NH3 [cytosol]. Ammonia transport via diffusion, encoded by 1624__SBML_DOT;SBML_DOT__peg_._868.
- H2O [cytosol] + ATP [cytosol] + Gly-Met [extracellular] -> ADP [cytosol] + Phosphate [cytosol] + H+ [cytosol] + Gly-Met [cytosol]. oligopeptide-transporting ATPase (EC 3.6.3.23, 3.A.1.5.-), encoded by 1624__SBML_DOT;SBML_DOT__peg_._387 or 1624__SBML_DOT;SBML_DOT__peg_._389 or 1624__SBML_DOT;SBML_DOT__peg_._388 or (1624__SBML_DOT;SBML_DOT__peg_._391 or 1624__SBML_DOT;SBML_DOT__peg_._404 or 1624__SBML_DOT;SBML_DOT__peg_._627).
- H2O [cytosol] + ATP [cytosol] + Phosphate [extracellular] <-> ADP [cytosol] + 2 Phosphate [cytosol] + H+ [cytosol]. phosphate-transporting ATPase (EC 3.6.3.27, 3.A.1.7.-, 7.3.2.1), encoded by (1624__SBML_DOT;SBML_DOT__peg_._975 or 1624__SBML_DOT;SBML_DOT__peg_._976) and 1624__SBML_DOT;SBML_DOT__peg_._972 and 1624__SBML_DOT;SBML_DOT__peg_._973 and 1624__SBML_DOT;SBML_DOT__peg_._974.
- H2O [cytosol] + ATP [cytosol] + L-Methionine [extracellular] -> ADP [cytosol] + Phosphate [cytosol] + L-Methionine [cytosol] + H+ [cytosol]. nonpolar-amino-acid-transporting ATPase (EC 3.6.3.22), encoded by (1624__SBML_DOT;SBML_DOT__peg_._760 or 1624__SBML_DOT;SBML_DOT__peg_._778) and (1624__SBML_DOT;SBML_DOT__peg_._762 or 1624__SBML_DOT;SBML_DOT__peg_._777).
- 0.5 O2 [cytosol] + 2.5 H+ [cytosol] + Ubiquinol-8 [cytosol] -> H2O [cytosol] + 2.5 H+ [extracellular] + Ubiquinone-8 [cytosol]. cytochrome oxidase bo3 (ubiquinol-8: 2.5 protons), encoded by 1624__SBML_DOT;SBML_DOT__peg_._1545 and 1624__SBML_DOT;SBML_DOT__peg_._1546.
- H2O [cytosol] + ATP [cytosol] + Zn2+ [extracellular] -> ADP [cytosol] + Phosphate [cytosol] + Zn2+ [cytosol] + H+ [cytosol]. zinc transport via ABC system (EC 3.A.1.15.-, 7.2.2.s), encoded by 1624__SBML_DOT;SBML_DOT__peg_._294.
- H2O [cytosol] + ATP [cytosol] + ala-L-asp-L [extracellular] -> ADP [cytosol] + Phosphate [cytosol] + H+ [cytosol] + ala-L-asp-L [cytosol]. oligopeptide-transporting ATPase (EC 3.6.3.23, 3.A.1.5.-), encoded by 1624__SBML_DOT;SBML_DOT__peg_._387 or 1624__SBML_DOT;SBML_DOT__peg_._389 or 1624__SBML_DOT;SBML_DOT__peg_._388 or (1624__SBML_DOT;SBML_DOT__peg_._391 or 1624__SBML_DOT;SBML_DOT__peg_._404 or 1624__SBML_DOT;SBML_DOT__peg_._627).
- NADH [cytosol] + 3.8 H+ [cytosol] + 2-Demethylmenaquinone 8 [cytosol] <-> NAD [cytosol] + 2.8 H+ [extracellular] + 2-Demethylmenaquinol 8 [cytosol]. NADH dehydrogenase (demethylmenaquinone-8 & 2.8 protons) (EC 1.6.5.3), encoded by 1624__SBML_DOT;SBML_DOT__peg_._335.
- H2O [cytosol] + ATP [cytosol] + Gly-Phe [extracellular] -> ADP [cytosol] + Phosphate [cytosol] + H+ [cytosol] + Gly-Phe [cytosol]. Gly-Phe ABC transporters (EC 3.A.1.5.-), encoded by 1624__SBML_DOT;SBML_DOT__peg_._387 or 1624__SBML_DOT;SBML_DOT__peg_._389 or 1624__SBML_DOT;SBML_DOT__peg_._388 or (1624__SBML_DOT;SBML_DOT__peg_._391 or 1624__SBML_DOT;SBML_DOT__peg_._404 or 1624__SBML_DOT;SBML_DOT__peg_._627).
- H+ [extracellular] + D-Serine [extracellular] <-> H+ [cytosol] + D-Serine [cytosol]. D-serine transport via proton symport (EC 2.A.3.1.-), encoded by 1624__SBML_DOT;SBML_DOT__peg_._1009.
- L-Serine [extracellular] + H+ [extracellular] <-> L-Serine [cytosol] + H+ [cytosol]. SERt2 (EC 2.A.42.-.-), encoded by 1624__SBML_DOT;SBML_DOT__peg_._1009.
- H2O [cytosol] + ATP [cytosol] + D-Methionine [extracellular] -> ADP [cytosol] + Phosphate [cytosol] + H+ [cytosol] + D-Methionine [cytosol]. D-methionine transport via ABC system (EC 7.4.2.j), encoded by (1624__SBML_DOT;SBML_DOT__peg_._760 or 1624__SBML_DOT;SBML_DOT__peg_._778) and (1624__SBML_DOT;SBML_DOT__peg_._762 or 1624__SBML_DOT;SBML_DOT__peg_._777).
- H2O [cytosol] + ATP [cytosol] + Gly-Cys [extracellular] -> ADP [cytosol] + Phosphate [cytosol] + H+ [cytosol] + Gly-Cys [cytosol]. Gly-Cys ABC transporters (EC 3.A.1.5.-), encoded by 1624__SBML_DOT;SBML_DOT__peg_._387 or 1624__SBML_DOT;SBML_DOT__peg_._389 or 1624__SBML_DOT;SBML_DOT__peg_._388 or (1624__SBML_DOT;SBML_DOT__peg_._391 or 1624__SBML_DOT;SBML_DOT__peg_._404 or 1624__SBML_DOT;SBML_DOT__peg_._627).
- H+ [extracellular] + XAN [extracellular] <-> H+ [cytosol] + XAN [cytosol]. Xanthine ion-coupled transport (EC 2.A.40.-.-), encoded by 1624__SBML_DOT;SBML_DOT__peg_._1807.
- NADH [cytosol] + 4.5 H+ [cytosol] + Ubiquinone-8 [cytosol] <-> NAD [cytosol] + 3.5 H+ [extracellular] + Ubiquinol-8 [cytosol]. NADH dehydrogenase (ubiquinone-8 & 3.5 protons) (EC 1.6.5.3), encoded by 1624__SBML_DOT;SBML_DOT__peg_._335.
- H2O [cytosol] + ATP [cytosol] + Gly-Gln [extracellular] -> ADP [cytosol] + Phosphate [cytosol] + H+ [cytosol] + Gly-Gln [cytosol]. oligopeptide-transporting ATPase (EC 3.6.3.23, 3.A.1.5.-), encoded by 1624__SBML_DOT;SBML_DOT__peg_._387 or 1624__SBML_DOT;SBML_DOT__peg_._389 or 1624__SBML_DOT;SBML_DOT__peg_._388 or (1624__SBML_DOT;SBML_DOT__peg_._391 or 1624__SBML_DOT;SBML_DOT__peg_._404 or 1624__SBML_DOT;SBML_DOT__peg_._627).
- H+ [extracellular] + Riboflavin [extracellular] <-> H+ [cytosol] + Riboflavin [cytosol]. riboflavin transport in via proton symport, encoded by 1624__SBML_DOT;SBML_DOT__peg_._1473.
- H+ [extracellular] + D-Alanine [extracellular] <-> H+ [cytosol] + D-Alanine [cytosol]. D-alanine transport via proton symport (EC 2.A.3.1.-), encoded by 1624__SBML_DOT;SBML_DOT__peg_._1009 or 1624__SBML_DOT;SBML_DOT__peg_._1009.
- L-Malate [extracellular] + Na+ [extracellular] <-> L-Malate [cytosol] + Na+ [cytosol]. Na+/malate symporter, encoded by 1624__SBML_DOT;SBML_DOT__peg_._1823.
- H+ [extracellular] + L-Malate [extracellular] <-> H+ [cytosol] + L-Malate [cytosol]. Maltose permease MAL31 (EC 2.A.56.-.-), encoded by 1624__SBML_DOT;SBML_DOT__peg_._1823.
- L-Lysine [extracellular] + H+ [extracellular] <-> L-Lysine [cytosol] + H+ [cytosol]. L-lysine reversible transport via proton symport, encoded by 1624__SBML_DOT;SBML_DOT__peg_._817.
- H2O [cytosol] + ATP [cytosol] + Gly-Tyr [extracellular] -> ADP [cytosol] + Phosphate [cytosol] + H+ [cytosol] + Gly-Tyr [cytosol]. Gly-Try ABC transporters (EC 3.A.1.5.-), encoded by 1624__SBML_DOT;SBML_DOT__peg_._387 or 1624__SBML_DOT;SBML_DOT__peg_._389 or 1624__SBML_DOT;SBML_DOT__peg_._388 or (1624__SBML_DOT;SBML_DOT__peg_._391 or 1624__SBML_DOT;SBML_DOT__peg_._404 or 1624__SBML_DOT;SBML_DOT__peg_._627).
- H2O [cytosol] + ATP [cytosol] + fe3 [extracellular] -> ADP [cytosol] + Phosphate [cytosol] + H+ [cytosol] + fe3 [cytosol]. ATP phosphohydrolase (ferric-ion-transporting) (EC 3.6.3.30, 7.2.2.e), no gene assigned.
- H+ [cytosol] + Na+ [extracellular] <-> H+ [extracellular] + Na+ [cytosol]. Proton sodium antiport, encoded by 1624__SBML_DOT;SBML_DOT__peg_._236 or 1624__SBML_DOT;SBML_DOT__peg_._338 or (1624__SBML_DOT;SBML_DOT__peg_._1467 and 1624__SBML_DOT;SBML_DOT__peg_._338).
- Mn2+ [extracellular] + H+ [extracellular] -> Mn2+ [cytosol] + H+ [cytosol]. manganese transport in via proton symport (EC 2.A.55.-.-), encoded by 1624__SBML_DOT;SBML_DOT__peg_._1442.
- Co2+ [cytosol] <-> Co2+ [extracellular]. cobalt transport in/out via permease (no H+), encoded by 1624__SBML_DOT;SBML_DOT__peg_._1392.
- H2O [cytosol] + ATP [cytosol] + L-Methionine S-oxide [extracellular] -> ADP [cytosol] + Phosphate [cytosol] + H+ [cytosol] + L-Methionine S-oxide [cytosol]. L-methionine S-oxide transport via ABC system, encoded by (1624__SBML_DOT;SBML_DOT__peg_._760 or 1624__SBML_DOT;SBML_DOT__peg_._778) and (1624__SBML_DOT;SBML_DOT__peg_._762 or 1624__SBML_DOT;SBML_DOT__peg_._777).
- Cl- [cytosol] <-> Cl- [extracellular]. chlorideion transport out via diffusion, encoded by 1624__SBML_DOT;SBML_DOT__peg_._628.
- 2-Oxoglutarate [extracellular] + H+ [extracellular] <-> 2-Oxoglutarate [cytosol] + H+ [cytosol]. Transport of a-ketoglutarate, extracellular (EC 2.A.1.6.-), encoded by 1624__SBML_DOT;SBML_DOT__peg_._1823.
- H2O [cytosol] + ATP [cytosol] + Hg2+ [cytosol] -> ADP [cytosol] + Phosphate [cytosol] + H+ [cytosol] + Hg2+ [extracellular]. Mercury (Hg+2) ABC transporter, encoded by 1624__SBML_DOT;SBML_DOT__peg_._349 or 1624__SBML_DOT;SBML_DOT__peg_._538 or 1624__SBML_DOT;SBML_DOT__peg_._539 or 1624__SBML_DOT;SBML_DOT__peg_._798.
- H2O [cytosol] + ATP [cytosol] + Ala-Leu [extracellular] -> ADP [cytosol] + Phosphate [cytosol] + H+ [cytosol] + Ala-Leu [cytosol]. oligopeptide-transporting ATPase (EC 3.6.3.23, 3.A.1.5.-), encoded by 1624__SBML_DOT;SBML_DOT__peg_._387 or 1624__SBML_DOT;SBML_DOT__peg_._389 or 1624__SBML_DOT;SBML_DOT__peg_._388 or (1624__SBML_DOT;SBML_DOT__peg_._391 or 1624__SBML_DOT;SBML_DOT__peg_._404 or 1624__SBML_DOT;SBML_DOT__peg_._627).
- H2O [cytosol] + ATP [cytosol] + gly-asp-L [extracellular] -> ADP [cytosol] + Phosphate [cytosol] + H+ [cytosol] + gly-asp-L [cytosol]. oligopeptide-transporting ATPase (EC 3.6.3.23), encoded by 1624__SBML_DOT;SBML_DOT__peg_._387 or 1624__SBML_DOT;SBML_DOT__peg_._389 or 1624__SBML_DOT;SBML_DOT__peg_._388 or (1624__SBML_DOT;SBML_DOT__peg_._391 or 1624__SBML_DOT;SBML_DOT__peg_._404 or 1624__SBML_DOT;SBML_DOT__peg_._627).
- H+ [extracellular] + HYXN [extracellular] <-> H+ [cytosol] + HYXN [cytosol]. Hypoxanthine ion-coupled transport, encoded by 1624__SBML_DOT;SBML_DOT__peg_._914.
- H2O [cytosol] + ATP [cytosol] + gly-pro-L [extracellular] -> ADP [cytosol] + Phosphate [cytosol] + H+ [cytosol] + gly-pro-L [cytosol]. Dipeptide transport via ABC system (gly-pro-L) (EC 3.A.1.5.-), encoded by 1624__SBML_DOT;SBML_DOT__peg_._387 or 1624__SBML_DOT;SBML_DOT__peg_._389 or 1624__SBML_DOT;SBML_DOT__peg_._388 or (1624__SBML_DOT;SBML_DOT__peg_._391 or 1624__SBML_DOT;SBML_DOT__peg_._404 or 1624__SBML_DOT;SBML_DOT__peg_._627).
- H2O [cytosol] + ATP [cytosol] + Gly-Leu [extracellular] -> ADP [cytosol] + Phosphate [cytosol] + H+ [cytosol] + Gly-Leu [cytosol]. Gly-Leu ABC transporters (EC 3.A.1.5.-), encoded by 1624__SBML_DOT;SBML_DOT__peg_._387 or 1624__SBML_DOT;SBML_DOT__peg_._389 or 1624__SBML_DOT;SBML_DOT__peg_._388 or (1624__SBML_DOT;SBML_DOT__peg_._391 or 1624__SBML_DOT;SBML_DOT__peg_._404 or 1624__SBML_DOT;SBML_DOT__peg_._627).
- H2O [cytosol] + ATP [cytosol] + BIOT [extracellular] -> ADP [cytosol] + Phosphate [cytosol] + H+ [cytosol] + BIOT [cytosol]. Biotin ABC transporter, encoded by 1624__SBML_DOT;SBML_DOT__peg_._707.
- O2 [extracellular] <-> O2 [cytosol]. O2 transport via diffusion, no gene assigned.
- H2O [cytosol] + ATP [cytosol] + gly-glu-L [extracellular] -> ADP [cytosol] + Phosphate [cytosol] + H+ [cytosol] + gly-glu-L [cytosol]. Dipeptide transport via ABC system (gly-glu), encoded by 1624__SBML_DOT;SBML_DOT__peg_._387 or 1624__SBML_DOT;SBML_DOT__peg_._389 or 1624__SBML_DOT;SBML_DOT__peg_._388 or (1624__SBML_DOT;SBML_DOT__peg_._391 or 1624__SBML_DOT;SBML_DOT__peg_._404 or 1624__SBML_DOT;SBML_DOT__peg_._627).
- H2O [cytosol] + ATP [cytosol] + Ala-Gln [extracellular] -> ADP [cytosol] + Phosphate [cytosol] + H+ [cytosol] + Ala-Gln [cytosol]. oligopeptide-transporting ATPase (EC 3.6.3.23, 3.A.1.5.-), encoded by 1624__SBML_DOT;SBML_DOT__peg_._387 or 1624__SBML_DOT;SBML_DOT__peg_._389 or 1624__SBML_DOT;SBML_DOT__peg_._388 or (1624__SBML_DOT;SBML_DOT__peg_._391 or 1624__SBML_DOT;SBML_DOT__peg_._404 or 1624__SBML_DOT;SBML_DOT__peg_._627).
- H+ [extracellular] + Uracil [extracellular] <-> H+ [cytosol] + Uracil [cytosol]. Uracil permease (EC 2.A.40.-.-), encoded by 1624__SBML_DOT;SBML_DOT__peg_._1364.
- H2O [cytosol] + ATP [cytosol] + met-L-ala-L [extracellular] -> ADP [cytosol] + Phosphate [cytosol] + H+ [cytosol] + met-L-ala-L [cytosol]. Dipeptide transport via ABC system (met-ala) (EC 3.A.1.5.-), encoded by 1624__SBML_DOT;SBML_DOT__peg_._387 or 1624__SBML_DOT;SBML_DOT__peg_._389 or 1624__SBML_DOT;SBML_DOT__peg_._388 or (1624__SBML_DOT;SBML_DOT__peg_._391 or 1624__SBML_DOT;SBML_DOT__peg_._404 or 1624__SBML_DOT;SBML_DOT__peg_._627).
- H2O [cytosol] + ATP [cytosol] + gly-asn-L [extracellular] -> ADP [cytosol] + Phosphate [cytosol] + H+ [cytosol] + gly-asn-L [cytosol]. Dipeptide transport via ABC system (gly-asn) (EC 3.A.1.5.-), encoded by 1624__SBML_DOT;SBML_DOT__peg_._387 or 1624__SBML_DOT;SBML_DOT__peg_._389 or 1624__SBML_DOT;SBML_DOT__peg_._388 or (1624__SBML_DOT;SBML_DOT__peg_._391 or 1624__SBML_DOT;SBML_DOT__peg_._404 or 1624__SBML_DOT;SBML_DOT__peg_._627).
- K+ [extracellular] <-> K+ [cytosol]. Potassium uptake (EC 1.A.1.-.-), encoded by 1624__SBML_DOT;SBML_DOT__peg_._1038.
- H2O [cytosol] + ATP [cytosol] + Ala-His [extracellular] -> ADP [cytosol] + Phosphate [cytosol] + H+ [cytosol] + Ala-His [cytosol]. oligopeptide-transporting ATPase (EC 3.6.3.23, 3.A.1.5.-), encoded by 1624__SBML_DOT;SBML_DOT__peg_._387 or 1624__SBML_DOT;SBML_DOT__peg_._389 or 1624__SBML_DOT;SBML_DOT__peg_._388 or (1624__SBML_DOT;SBML_DOT__peg_._391 or 1624__SBML_DOT;SBML_DOT__peg_._404 or 1624__SBML_DOT;SBML_DOT__peg_._627).
- CO2 [extracellular] <-> CO2 [cytosol]. CO2 transporter via diffusion, no gene assigned.
- H+ [extracellular] + Folate [extracellular] -> H+ [cytosol] + Folate [cytosol]. folate transport via proton simport, no gene assigned.
- H+ [extracellular] + Thiamin [extracellular] -> H+ [cytosol] + Thiamin [cytosol]. Thiamine transporter, no gene assigned.
- Ca2+ [extracellular] + H+ [cytosol] -> Ca2+ [cytosol] + H+ [extracellular]. calcium transport in/out via proton antiporter (EC 2.A.19.-.-), no gene assigned.
- Sulfate [extracellular] + H+ [extracellular] -> Sulfate [cytosol] + H+ [cytosol]. sulfate transport in via proton symport (EC 2.A.53.-.-), no gene assigned.
- Menaquinone 7 [extracellular] -> Menaquinone 7 [cytosol]. Menaquinone transport, no gene assigned.
- H2O [cytosol] + ATP [cytosol] + Spermidine [extracellular] -> ADP [cytosol] + Phosphate [cytosol] + H+ [cytosol] + Spermidine [cytosol]. spermidine transport via ABC system (EC 3.6.3.31), no gene assigned.
- H+ [extracellular] + ocdca [extracellular] -> H+ [cytosol] + ocdca [cytosol]. Octadecanoate transport via proton symport, no gene assigned.
- H2O [cytosol] + ATP [cytosol] + Heme [extracellular] -> ADP [cytosol] + Phosphate [cytosol] + Heme [cytosol] + H+ [cytosol]. Heme transport via ABC system, no gene assigned.
- L-Tryptophan [extracellular] + H+ [extracellular] -> L-Tryptophan [cytosol] + H+ [cytosol]. L-tryptophan transport in via proton symport (EC 2.A.3.1.-), no gene assigned.
- Lanosterol [extracellular] -> Lanosterol [cytosol]. ATP-dependent permease AUS1, no gene assigned.
- H+ [extracellular] + L-Valine [extracellular] -> H+ [cytosol] + L-Valine [cytosol]. L-valine transport in via proton symport, no gene assigned.
- H+ [extracellular] + L-Isoleucine [extracellular] -> H+ [cytosol] + L-Isoleucine [cytosol]. Branched chain amino acid:H+ symporter (Isoleucine), no gene assigned.
- PAN [extracellular] + Na+ [extracellular] -> PAN [cytosol] + Na+ [cytosol]. Pantothenate sodium symporter, no gene assigned.
- Nicotinamide ribonucleotide [extracellular] -> Nicotinamide ribonucleotide [cytosol]. NMN permease, no gene assigned.
- H2O [cytosol] + ATP [cytosol] + Cu2+ [extracellular] -> ADP [cytosol] + Phosphate [cytosol] + Cu2+ [cytosol] + H+ [cytosol]. Copper transport via ABC system, encoded by 1624__SBML_DOT;SBML_DOT__peg_._349 or 1624__SBML_DOT;SBML_DOT__peg_._396 or 1624__SBML_DOT;SBML_DOT__peg_._525 or 1624__SBML_DOT;SBML_DOT__peg_._538 or 1624__SBML_DOT;SBML_DOT__peg_._539 or 1624__SBML_DOT;SBML_DOT__peg_._798.
- H2O [cytosol] + ATP [cytosol] + Cu2+ [cytosol] -> ADP [cytosol] + Phosphate [cytosol] + Cu2+ [extracellular] + H+ [cytosol]. Copper-transporting ATPase (EC 3.6.3.-, 3.6.3.4, 3.A.3.-.-), encoded by 1624__SBML_DOT;SBML_DOT__peg_._349 or 1624__SBML_DOT;SBML_DOT__peg_._396 or 1624__SBML_DOT;SBML_DOT__peg_._525 or 1624__SBML_DOT;SBML_DOT__peg_._538 or 1624__SBML_DOT;SBML_DOT__peg_._539 or 1624__SBML_DOT;SBML_DOT__peg_._798.
- NADH [cytosol] + 3 H+ [cytosol] + Menaquinone 8 [cytosol] -> NAD [cytosol] + 2 H+ [extracellular] + Menaquinol 8 [cytosol]. NADH dehydrogenase (menaquinone-8 & 2 protons) (EC 1.6.5.3), encoded by 1624__SBML_DOT;SBML_DOT__peg_._335.
- 0.5 O2 [cytosol] + 2 H+ [cytosol] + Menaquinol 8 [cytosol] -> H2O [cytosol] + 2 H+ [extracellular] + Menaquinone 8 [cytosol]. cytochrome oxidase bd (menaquinol-8: 2 protons), encoded by 1624__SBML_DOT;SBML_DOT__peg_._1546 or 1624__SBML_DOT;SBML_DOT__peg_._1545.
- H2O [cytosol] + ATP [cytosol] + Mg [extracellular] -> ADP [cytosol] + Phosphate [cytosol] + H+ [cytosol] + Mg [cytosol]. Mg2+-importing ATPase (EC 3.6.3.2, 7.2.2.m), no gene assigned.
- Mg [cytosol] <-> Mg [extracellular]. magnesium transport in/out via permease (no H+) (EC 1.A.35.-.-), encoded by 1624__SBML_DOT;SBML_DOT__peg_._1392.